Nitrogen metabolism in an organism or community that the file does not name
Subsystem of SRR9219933.asm1 (Gibbons-Lab/2021_microbiome_course_data), a genome-scale metabolic model of an organism or community that the file does not name. It holds 6 reactions and 4 genes.
The model file names no subsystems; reactions are grouped by the subsystem or pathway that their identifiers have in BiGG, VMH, KEGG or MetaCyc, so a group may be only a fragment of its pathway.

reaction | equation | compartment | EC | gene rule | PMID
ALLTN: Allantoinase | Allantoin + H2O => Allantoate + H+ | cytosol | 3.5.2.5 | k141_46_765 | -
H2CO3D: Carboxylic acid dissociation | CO2 + H2O <=> Carbonic acid | cytosol | - | k141_27_20 | -
NTRIR3pp: Nitrite Reductase (Ubiquinole-8, periplasm) | 2 H+ [periplasm] + Nitrite [periplasm] + 3 Ubiquinol-8 [cytosol] => 2 H2O [periplasm] + Ammonium [periplasm] + 3 Ubiquinone-8 [cytosol] | several | - | - | -
UGLYCH: Ureidoglycolate hydrolase | H2O + 2 H+ + (-)-Ureidoglycolate => CO2 + Glyoxylate + 2 Ammonium | cytosol | 3.5.1.116, 3.5.3.19 | - | -
GDH1: Glutamate dehydrogenase (NAD) | L-Glutamate + H2O + Nicotinamide adenine dinucleotide <=> 2-Oxoglutarate + 2 H+ + Nicotinamide adenine dinucleotide - reduced + Ammonia | cytosol | 1.4.1.2, 1.4.1.3, 1.4.1.4 | k141_27_14 | -
GLMS_syn: L-glutamate ferredoxin oxidoreductase | 2-Oxoglutarate + 2 Reduced ferredoxin + L-Glutamine + 2 H+ => 2 Oxidized ferredoxin + 2 L-Glutamate | cytosol | 1.4.7.1 | k141_46_753 | -